Pathway: Alanine, aspartate and glutamate metabolism - Helicobacter pylori Rif1
KEGG pathway her00250
Organism: Helicobacter pylori Rif1 (Prokaryotes > Bacteria > Campylobacterota > Helicobacter)
The steps and any description are KEGG's general ones. This genome's genes are matched to them by orthology.
Class: Metabolism > Amino acid metabolism

Reactions:
L-Glutamate <=> Ammonia + 2-Oxoglutarate. L-Glutamate + NADP+ + H2O <=> 2-Oxoglutarate + Ammonia + NADPH + H+ (R00248, EC 1.4.1.4). Catalysed by glutamate dehydrogenase (NADP+): C695_01930.
L-Glutamate => L-Glutamine. ATP + L-Glutamate + Ammonia <=> ADP + Orthophosphate + L-Glutamine (R00253, EC 6.3.1.2). Catalysed by glutamine synthetase: C695_02630.
L-Glutamine => Ammonia + L-Glutamate. L-Glutamine + H2O <=> L-Glutamate + Ammonia (R00256, EC 6.3.5.5). Catalysed by carbamoyl-phosphate synthase large subunit: carB (C695_04735); carbamoyl-phosphate synthase small subunit: C695_06395.
L-Glutamine => Carbamoyl phosphate. 2 ATP + L-Glutamine + HCO3- + H2O <=> 2 ADP + Orthophosphate + L-Glutamate + Carbamoyl phosphate (R00575, EC 6.3.5.5). Catalysed by carbamoyl-phosphate synthase large subunit: carB; carbamoyl-phosphate synthase small subunit: C695_06395.
L-Glutamine => D-Glucosamine 6-phosphate. L-Glutamine + D-Fructose 6-phosphate <=> L-Glutamate + D-Glucosamine 6-phosphate (R00768, EC 2.6.1.16). Catalysed by glutamine---fructose-6-phosphate transaminase (isomerizing): C695_07955.
(S)-1-Pyrroline-5-carboxylate <=> L-Glutamate. (S)-1-Pyrroline-5-carboxylate + NAD+ + 2 H2O <=> L-Glutamate + NADH + H+ (R00707, EC 1.2.1.88). Catalysed by RHH-type transcriptional regulator, proline utilization regulon repressor / proline dehydrogenase / delta 1-pyrroline-5-carboxylate dehydrogenase: C695_00265.
(S)-1-Pyrroline-5-carboxylate <=> L-Glutamate. (S)-1-Pyrroline-5-carboxylate + NADP+ + 2 H2O <=> L-Glutamate + NADPH + H+ (R00708, EC 1.2.1.88). Catalysed by RHH-type transcriptional regulator, proline utilization regulon repressor / proline dehydrogenase / delta 1-pyrroline-5-carboxylate dehydrogenase: C695_00265.
Pyruvate => L-Alanine. L-Alanine + NAD+ + H2O <=> Pyruvate + Ammonia + NADH + H+ (R00396, EC 1.4.1.1). Catalysed by alanine dehydrogenase: C695_07235.
L-Aspartate <=> Oxaloacetate. L-Aspartate + 2-Oxoglutarate <=> Oxaloacetate + L-Glutamate (R00355, EC 2.6.1.1). Catalysed by aspartate aminotransferase: C695_03480.
L-Asparagine => L-Aspartate. L-Asparagine + H2O <=> L-Aspartate + Ammonia (R00485, EC 3.5.1.1). Catalysed by L-asparaginase: C695_03725.
L-Aspartate => Fumarate. L-Aspartate <=> Fumarate + Ammonia (R00490, EC 4.3.1.1). Catalysed by aspartate ammonia-lyase: aspA (C695_03360).
L-Aspartate => N6-(1,2-Dicarboxyethyl)-AMP. GTP + IMP + L-Aspartate <=> GDP + Orthophosphate + N6-(1,2-Dicarboxyethyl)-AMP (R01135, EC 6.3.4.4). Catalysed by adenylosuccinate synthase: C695_01285.
N6-(1,2-Dicarboxyethyl)-AMP => Fumarate. N6-(1,2-Dicarboxyethyl)-AMP <=> Fumarate + AMP (R01083, EC 4.3.2.2). Catalysed by adenylosuccinate lyase: C695_05740.
L-Aspartate => N-Carbamoyl-L-aspartate. Carbamoyl phosphate + L-Aspartate <=> Orthophosphate + N-Carbamoyl-L-aspartate (R01397, EC 2.1.3.2). Catalysed by aspartate carbamoyltransferase catalytic subunit: pyrB (C695_05605).
